Lactobacillus sakei subsp. sakei DSM 20017 = JCM 1157 (Tjmoutinho/Lactobacillus): Anthocyanin biosynthesis
Organism: Latilactobacillus sakei subsp. sakei DSM 20017 = JCM 1157
6 reactions and 1 gene.
The model file names no subsystems; reactions are grouped by the subsystem or pathway that their identifiers have in BiGG, VMH, KEGG or MetaCyc, so a group may be only a fragment of its pathway.

1. hydroxycinnamoyl-CoA:anthocyanidin 3,5-diglucoside 5-O-glucoside-6'''-O-hydroxycinnamoyltransferase (rxn07670_c), EC 2.3.1.153
   4-Coumaroyl-CoA + Pelargonin <=> CoA + Pelargonidin 3-O-beta-D-glucoside 5-O-(6-coumaroyl-beta-D-glucoside)  (cytosol)
   Genes: 1423833_._3_._peg_._1421

2. hydroxycinnamoyl-CoA:anthocyanidin 3,5-diglucoside 5-O-glucoside-6'''-O-hydroxycinnamoyltransferase (rxn07721_c), EC 2.3.1.153
   Caffeoyl-CoA + Cyanin <=> CoA + Cyanidin 3-glucoside 5-caffeoylglucoside  (cytosol)
   Genes: 1423833_._3_._peg_._1421

3. hydroxycinnamoyl-CoA:anthocyanidin 3,5-diglucoside 5-O-glucoside-6'''-O-hydroxycinnamoyltransferase (rxn07734_c), EC 2.3.1.153
   Caffeoyl-CoA + Delphin <=> CoA + Delphinidin 3-glucoside 5-caffoyl-glucoside  (cytosol)
   Genes: 1423833_._3_._peg_._1421

4. hydroxycinnamoyl-CoA:anthocyanidin 3,5-diglucoside 5-O-glucoside-6'''-O-hydroxycinnamoyltransferase (rxn07673_c), EC 2.3.1.153
   4-Coumaroyl-CoA + Delphin <=> CoA + Delphinidin 3-O-beta-D-glucoside 5-O-(6-coumaroyl-beta-D-glucoside)  (cytosol)
   Genes: 1423833_._3_._peg_._1421

5. hydroxycinnamoyl-CoA:anthocyanidin 3,5-diglucoside 5-O-glucoside-6'''-O-hydroxycinnamoyltransferase (rxn07720_c), EC 2.3.1.153
   Caffeoyl-CoA + Pelargonin <=> CoA + Pelargonidin 3-glucoside 5-caffeoylglucoside  (cytosol)
   Genes: 1423833_._3_._peg_._1421

6. hydroxycinnamoyl-CoA:anthocyanidin 3,5-diglucoside 5-O-glucoside-6'''-O-hydroxycinnamoyltransferase (rxn07672_c), EC 2.3.1.153
   4-Coumaroyl-CoA + Cyanin <=> CoA + Cyanidin 3-O-beta-D-glucoside 5-O-(6-coumaroyl-beta-D-glucoside)  (cytosol)
   Genes: 1423833_._3_._peg_._1421